Beta-alanine metabolism in Enterococcus faecium TX0133C
Subsystem of AGORA2 Enterococcus faecium TX0133C, a genome-scale metabolic model of Enterococcus faecium TX0133C, version 2.01. It holds 3 reactions and 11 genes.

- 4-Aminobutanal + H2O + NAD+ -> 4-Aminobutanoate + 2 H+ + NADH in the cytosol. Aminobutyraldehyde Dehydrogenase (EC 1.2.1.-, 1.2.1.19, 1.2.1.3), encoded by HMPREF9527_RS01915 or E6A31_RS02070.
- beta-Alanopine + H2O + NAD+ <-> beta-alanine + H+ + NADH + Pyruvate in the cytosol. N-(D-1-carboxyethyl)-beta-alanine:NAD+ oxidoreductase(beta-alanine-forming), encoded by HMPREF9527_RS10550 or WP_002288392.1 or HMPREF9527_RS12160 or HMPREF9527_RS05140 or HMPREF9527_RS05725 or E6A31_RS08025 or E6A31_RS08325.
- H2O + N-Acetyl-beta-alanine <-> Acetate + beta-alanine in the cytosol. N-Acetyl-beta-alanine amidohydrolase, encoded by nagA or HMPREF9527_RS01525.

Genes: HMPREF9527_RS01915, E6A31_RS02070, HMPREF9527_RS10550, WP_002288392.1, HMPREF9527_RS12160, HMPREF9527_RS05140, HMPREF9527_RS05725, E6A31_RS08025, E6A31_RS08325, nagA, HMPREF9527_RS01525